AGORA 1.03 Bacillus clausii KSM-K16: Exchange/demand reaction
Organism: Bacillus clausii KSM-K16
172 reactions and 121 genes.

1. Demand for ATP, Cytosolic
   ATP + H2O => ADP + H+ + phosphate  (cytosol)
   Genes: g.2880.peg.2988

2. DNA replication
   => DNA replication  (cytosol)
   Genes: g.2880.peg.4019 and (g.2880.peg.3127 or g.2880.peg.2166) and g.2880.peg.1457 and (g.2880.peg.2 or g.2880.peg.2528) and (g.2880.peg.3348 or g.2880.peg.2183) and g.2880.peg.1744 and (g.2880.peg.1507 or g.2880.peg.821) and (g.2880.peg.2899 or g.2880.peg.2841) and g.2880.peg.540 and g.2880.peg.4054 and g.2880.peg.1040 and g.2880.peg.2894 and g.2880.peg.1459 and g.2880.peg.3494 and g.2880.peg.1745 and unknown gene and g.2880.peg.3761 and unknown gene and g.2880.peg.650 and g.2880.peg.1720 and g.2880.peg.1038 and g.2880.peg.2782 and g.2880.peg.1750

3. Protein biosynthesis
   => Protein biosynthesis  (cytosol)
   Genes: g.2880.peg.57 and g.2880.peg.321 and g.2880.peg.132 and g.2880.peg.122 and g.2880.peg.966 and g.2880.peg.36 and g.2880.peg.1443 and g.2880.peg.598 and g.2880.peg.1433 and g.2880.peg.1608 and g.2880.peg.700 and g.2880.peg.3847 and g.2880.peg.839 and g.2880.peg.1140 and g.2880.peg.1479 and g.2880.peg.868 and g.2880.peg.1908 and g.2880.peg.2005 and g.2880.peg.396 and (g.2880.peg.298 or g.2880.peg.974) and g.2880.peg.409 and g.2880.peg.567 and g.2880.peg.3369 and g.2880.peg.312 and (g.2880.peg.1667 or g.2880.peg.3745) and g.2880.peg.3057 and g.2880.peg.914 and g.2880.peg.3903 and g.2880.peg.340 and g.2880.peg.606 and (g.2880.peg.485 or g.2880.peg.3470) and g.2880.peg.79 and g.2880.peg.1812 and g.2880.peg.870 and g.2880.peg.280 and g.2880.peg.347 and (g.2880.peg.3920 or g.2880.peg.2743) and g.2880.peg.587 and g.2880.peg.353 and g.2880.peg.179 and g.2880.peg.2478 and (g.2880.peg.1174 or g.2880.peg.2788) and g.2880.peg.443 and g.2880.peg.906 and g.2880.peg.934 and g.2880.peg.796 and g.2880.peg.858 and g.2880.peg.38 and g.2880.peg.2105 and g.2880.peg.1970 and g.2880.peg.960 and g.2880.peg.3212 and g.2880.peg.1158 and g.2880.peg.712 and g.2880.peg.1882 and g.2880.peg.3524 and g.2880.peg.430 and g.2880.peg.137 and g.2880.peg.614 and g.2880.peg.904 and g.2880.peg.1235 and g.2880.peg.1551 and g.2880.peg.2691 and g.2880.peg.318 and g.2880.peg.2448 and g.2880.peg.273 and g.2880.peg.497 and g.2880.peg.695 and g.2880.peg.1236 and g.2880.peg.787 and g.2880.peg.694 and g.2880.peg.2892 and g.2880.peg.2520 and g.2880.peg.748 and unknown gene and g.2880.peg.417 and g.2880.peg.813

4. RNA transcription
   => RNA transcription  (cytosol)
   Genes: g.2880.peg.470 and g.2880.peg.274 and (g.2880.peg.663 or g.2880.peg.2643) and unknown gene and g.2880.peg.542 and g.2880.peg.710 and g.2880.peg.3687 and g.2880.peg.1277 and g.2880.peg.1979 and g.2880.peg.3541 and g.2880.peg.1611 and g.2880.peg.1481 and g.2880.peg.3548

Boundary reactions, cytosol, leaves the system: 2-(Hydroxymethyl)phenol; 5-Methylthio-D-ribose; L-homocysteine.

Boundary reactions, cytosol, both ways: 4,5-dihydroxy-2,3-pentanedione; Produced biomass; Peptidoglycan polymer (n-1 subunits).

Boundary reactions, extracellular space, both ways: 1,2-Diacyl-sn-glycerol (dioctadecanoyl, n-C18:0); (S)-propane-1,2-diol; 1,5-Diaminopentane; meso-2,6-Diaminoheptanedioate; 2-Dehydro-3-deoxy-D-gluconate; (3,4-dihydroxyphenyl)acetate; 3-Hydroxyphenylacetate; 3-methyl-2-oxopentanoate; 4-Aminobenzoate; 4-hydroxybenzoate; L-cysteate(1-); L-kynurenine; Tyr-194 of apo-glycogenin protein (primer for glycogen synthesis); acetate; acetoacetate; acetaldehyde; N-acetyl-D-glucosamine; Adenosylcobalamin; 2-Oxoglutarate; L-alanine; L-alanyl-L-aspartate; L-alanyl-L-glutamine; L-alanyl-L-glutamate; L-alanylglycine; L-alanyl-L-histidine; L-alanyl-L-leucine; L-alanyl-L-threonine; Allantoin; L-arabinose; Arabinotriose; Arbutin; L-argininium(1+); Arsenobetaine; L-asparagine; arsenite; arsenate; L-aspartate(1-); (R)-3-hydroxybutyrate; Biotin; butyrate; butanesulfonate; calcium(2+); Cob(I)alamin; Cob(II)alamin; Cadmium; cellobiose; L-cysteinylglycine; Choline; Choline sulfate; Citrate; Chloride; carbon dioxide; Co2+; L-Carnitine; chromate; cytosine; crotonobetaine; Cu2+; L-cysteine; Deoxycytidine; 2-deoxy-D-ribose; ethanesulfonate; Fe2+; Fe3+; D-Fructose; Fumarate; D-Galactose; galactitol; D-Glucosamine; gamma-butyrobetaine; glycolaldehyde; D-glucose; D-gluconate; L-glutamine; L-glutamate(1-); Glycine; Glycyl-L-asparagine; Glycyl-L-aspartate; glycine betaine; Glycerol; Glycerol 3-phosphate; Gly-Cys; Glycyl-L-glutamine; Glycyl-L-glutamate; glycogen, structure 2 (glycogenin-1,6-{7[1,4-Glc], 4[1,4-Glc]}); glycogen, structure 4 (glycogenin-1,6-{2[1,4-Glc], [1,4-Glc]}); glycogen, structure 5 (glycogenin-2[1,4-Glc]); Glycylleucine; Glycyl-L-methionine; Glycylphenylalanine; Glycylproline; Glycyl-L-tyrosine; Guanine; proton; Water; Hydrogen sulfide; hexanesulfonate; Hg2+; L-histidine; Hypoxanthine; L-isoleucine; Isethionic acid; potassium; (S)-lactate; Lactose; L-leucine; L-lysinium(1+); Maltose; Maltohexaose; maltotriose; D-Mannose; Melibiose; D-Methionine; L-methionine; L-methionyl-L-alanine; L-methionine-R-sulfoxide; L-Methionine Sulfoxide; magnesium; Mn2+; D-Mannitol; 3-(n-Morpholino)Propanesulfonic Acid; Menaquinone 7; methanesulfonate; Sodium; Nicotinate; Ammonium; Nitrite; Nitrate; O2; octadecanoate (n-C18:0); Ornithine; Lead; L-phenylalanine; Protoheme; hydrogenphosphate; propionate; L-proline; Pyridoxamine; Pyridoxal; Pyridoxine; Ubiquinone-8; D-ribose; L-Rhamnose; Salicin; D-glucitol; L-serine; sulfate; starch, structure 1 (1,6-{7[1,4-Glc], 4[1,4-Glc]}); starch, structure 2 (1,6-{2[1,4-Glc], [1,4-Glc]}); Succinate.

Boundary reactions, extracellular space, both ways: Sucrose; sulfoacetate; Taurine; Thiamin; L-threonine; Trehalose; thiosulfate(2-); L-tyrosine; uracil; L-valine; aldehydo-D-xylose; Zinc.